One subsystem of AGORA2 Haemophilus influenzae RdAW, a genome-scale metabolic model of Haemophilus influenzae RdAW, version 2.01: 9 reactions.
Reactions are grouped by the subsystem they have in other AGORA2 strains.

- ATP + Cobinamide + H+ ⇌ Adenosyl cobinamide + triphosphate(5-) in the cytoplasm. Cobinamide adenyltransferase (EC 2.5.1.17), no gene assigned.
- Adenosyl cobinamide + ATP → Adenosyl cobinamide phosphate + ADP + H+ in the cytoplasm. Adenosyl cobinamide kinase (EC 2.7.1.156), no gene assigned.
- Adenosyl cobinamide phosphate + GTP + H+ → Adenosine-GDP-cobinamide + Diphosphate in the cytoplasm. Adenosyl cobinamide phosphate guanyltransferase (EC 2.7.1.156), no gene assigned.
- Adenosine-GDP-cobinamide + N1-(alpha-D-ribosyl)-5,6-dimethylbenzimidazole → Adenosylcobalamin + GMP + H+ in the cytoplasm. Adenosylcobalamin 5-phosphate synthase (EC 3.1.3.73), no gene assigned.
- 2 S-Adenosyl-L-methionine + Coproporphyrinogen III → 2 CO2 + 2 5-Deoxyadenosine + 2 L-methionine + Protoporphyrinogen IX in the cytoplasm. Oxygen Independent coproporphyrinogen-III oxidase (EC 1.3.99.22), no gene assigned.
- N1-(5-Phospho-alpha-D-ribosyl)-5,6-dimethylbenzimidazole + H2O → phosphate + N1-(alpha-D-ribosyl)-5,6-dimethylbenzimidazole in the cytoplasm. alpha-ribazole 5-phosphate phosphatase (EC 3.1.3.-), no gene assigned.
- 2 S-Adenosyl-L-methionine + Uroporphyrinogen III → 2 S-Adenosyl-L-homocysteine + dihydrosirohydrochlorin + H+ in the cytoplasm. uroporphyrinogen methyltransferase (EC 2.1.1.107), no gene assigned.
- dihydrosirohydrochlorin + NAD+ → H+ + NADH + sirohydrochlorin in the cytoplasm. sirohydrochlorin dehydrogenase (NAD) (EC 1.3.1.76, 2.1.1.107), no gene assigned.
- Fe2+ + sirohydrochlorin → 3 H+ + Siroheme in the cytoplasm. sirohydrochlorin ferrochelatase (EC 2.1.1.107, 1.3.1.76, 4.99.1.4), no gene assigned.

Subsystem: Vitamin B12 metabolism